Terpenoid compounds metabolism in Lactiplantibacillus plantarum WCFS1
Subsystem of Lactobacillus_plantarum (mifne/co-cultivation-metabolic-atlas), a genome-scale metabolic model of Lactiplantibacillus plantarum WCFS1. It holds 29 reactions and 18 genes.

1. Hydroxymethylglutaryl CoA reductase, EC 1.1.1.34
   Coenzyme A + (R)-Mevalonate + 2 Nicotinamide adenine dinucleotide phosphate ⇌ 2 H+ + Hydroxymethylglutaryl-CoA + 2 Nicotinamide adenine dinucleotide phosphate - reduced  (cytoplasm)
   Genes: COBRAProtein436

2. Hydroxymethylglutaryl CoA synthase, EC 2.3.3.10
   Coenzyme A + H+ + Hydroxymethylglutaryl-CoA ⇌ Acetoacetyl-CoA + Acetyl-CoA + H2O  (cytoplasm)
   Genes: COBRAProtein437

3. acetyl-CoA C-acetyltransferase
   2 Acetyl-CoA → Acetoacetyl-CoA + Coenzyme A  (cytoplasm)

4. isochorismate synthase, EC 5.4.4.2
   Chorismate ⇌ Isochorismate  (cytoplasm)

5. 2-succinyl-6-hydroxy-2,4-cyclohexadiene 1-carboxylate synthase
   2-Oxoglutarate + Isochorismate → CO2 + 2-succinyl-6-hydroxy-2,4-cyclohexadiene  (cytoplasm)

6. 2-succinyl-6-hydroxy-2,4-cyclohexadiene-1-carboxylate synthase
   2-succinyl-6-hydroxy-2,4-cyclohexadiene → 2 Succinyl 6 hydroxy 2 4 cyclohexadiene 1 carboxylate + Pyruvate  (cytoplasm)

7. O succinylbenzoate CoA synthase, EC 4.2.1.113
   2 Succinyl 6 hydroxy 2 4 cyclohexadiene 1 carboxylate → H2O + o_Succinylbenzoate  (cytoplasm)

8. o succinylbenzoate CoA ligase, EC 6.2.1.26
   ATP + Coenzyme A + o_Succinylbenzoate → AMP + Diphosphate + O Succinylbenzoyl CoA  (cytoplasm)

9. naphthoate synthase, EC 4.1.3.36
   O Succinylbenzoyl CoA → Coenzyme A + 1,4-Dihydroxy-2-naphthoate  (cytoplasm)

10. 1 4 dihydroxy 2 naphthoate octaprenyltransferase
   1,4-Dihydroxy-2-naphthoate + Nicotinamide adenine dinucleotide + all-trans-Octaprenyl diphosphate → 2-Demethylmenaquinone 8 + CO2 + Nicotinamide adenine dinucleotide - reduced + Diphosphate  (cytoplasm)
   Genes: COBRAProtein260 or COBRAProtein261

11. ubiquinone/menaquinone biosynthesis methyltransferase
   2-Demethylmenaquinone 8 + S-Adenosyl-L-methionine → S-Adenosyl-L-homocysteine + H+ + Menaquinone 8  (cytoplasm)
   Genes: COBRAProtein95

12. DHNAOT1
   1,4-Dihydroxy-2-naphthoate + all trans Heptaprenyl diphosphate + Nicotinamide adenine dinucleotide → 2-Demethylmenaquinone-7 + CO2 + Nicotinamide adenine dinucleotide - reduced + Diphosphate  (cytoplasm)
   Genes: COBRAProtein260 or COBRAProtein261

13. S adenosylmethione2 demethylmenaquinone methyltransferase
   2-Demethylmenaquinone-7 + S-Adenosyl-L-methionine → S-Adenosyl-L-homocysteine + H+ + Menaquinone 7  (cytoplasm)
   Genes: COBRAProtein95

14. mevalonate kinase
   ATP + (R)-Mevalonate → (R)-5-Phosphomevalonate + ADP + H+  (cytoplasm)
   Genes: COBRAProtein527

15. phosphomevalonate kinase, EC 2.7.4.2
   (R)-5-Phosphomevalonate + ATP → (R)-5-Diphosphomevalonate + ADP  (cytoplasm)
   Genes: COBRAProtein650

16. diphosphomevalonate decarboxylase, EC 4.1.1.33
   (R)-5-Diphosphomevalonate + ATP → ADP + CO2 + Isopentenyl diphosphate + Phosphate  (cytoplasm)
   Genes: COBRAProtein273

17. dimethylallyltranstransferase, EC 2.5.1.1
   Dimethylallyl diphosphate + Isopentenyl diphosphate → Geranyl diphosphate + Diphosphate  (cytoplasm)
   Genes: COBRAProtein270

18. geranyltranstransferase, EC 2.5.1.10
   Geranyl diphosphate + Isopentenyl diphosphate → Farnesyl diphosphate + Diphosphate  (cytoplasm)
   Genes: COBRAProtein270

19. Undecaprenyl diphosphate synthase, EC 2.5.1, 2.5.1.31, 2.5.1.
   Farnesyl diphosphate + 8 Isopentenyl diphosphate → 8 Diphosphate + Undecaprenyl diphosphate  (cytoplasm)
   Genes: COBRAProtein793 and COBRAProtein794 and COBRAProtein795 and COBRAProtein582

20. geranylgeranyl diphosphate synthase, EC 2.5.1.29
   Farnesyl diphosphate + Isopentenyl diphosphate → Geranylgeranyl diphosphate + Diphosphate  (cytoplasm)
   Genes: COBRAProtein582 or COBRAProtein261

21. prenyl transferase
   Farnesyl diphosphate + 4 Isopentenyl diphosphate → all trans Heptaprenyl diphosphate + 4 Diphosphate  (cytoplasm)
   Genes: COBRAProtein582 or COBRAProtein261

22. Farnesyl diphosphate Isopentenyl diphosphate farnesyl cistransferase, EC 2.5.1.-
   Farnesyl diphosphate + Isopentenyl diphosphate → Diphosphate + Trans,trans,cis-Geranylgeranyl diphosphate  (cytoplasm)
   Genes: COBRAProtein795

23. isopentenyl-diphosphate D-isomerase, EC 5.3.3.2
   Isopentenyl diphosphate ⇌ Dimethylallyl diphosphate  (cytoplasm)
   Genes: COBRAProtein470

24. geranylgeranyl diphosphate synthase, EC 2.5.1.90
   geranylgeranyl diphosphate synthase + 5 Isopentenyl diphosphate → all-trans-Octaprenyl diphosphate + 5 Diphosphate  (cytoplasm)
   Genes: COBRAProtein582 or COBRAProtein261

25. protoporphyrinogen oxidase (aerobic), EC 1.3.3.4
   1.5 O2 + Protoporphyrinogen_IX → 3 H2O + Protoporphyrin  (cytoplasm)
   Genes: COBRAProtein661

26. Ferrochelatase, EC 4.99.1.1
   Fe2+ + Protoporphyrin → 2 H+ + Protoheme  (cytoplasm)
   Genes: COBRAProtein297

27. Adenosylcobyric acid synthase (glutamine-hydrolysing), EC 6.3.5.10
   Adenosyl cobyrinate diamide + 4 ATP + 4 L-Glutamine + 4 H2O ⇌ Adenosyl-cobyric acid + 4 ADP + 4 L-Glutamate + 4 H+ + 4 Phosphate  (cytoplasm)
   Genes: COBRAProtein813

28. (R)-Mevalonate:NAD+ oxidoreductase (CoA-acetylating)
   Coenzyme A + (R)-Mevalonate + 2 Nicotinamide adenine dinucleotide → 2 H+ + Hydroxymethylglutaryl-CoA + 2 Nicotinamide adenine dinucleotide - reduced  (cytoplasm)
   Genes: COBRAProtein436

29. Squalene synthase, EC 2.5.1.21
   2 geranylgeranyl diphosphate synthase + H+ + Nicotinamide adenine dinucleotide phosphate - reduced ⇌ Nicotinamide adenine dinucleotide phosphate + 2 Diphosphate + Squalene  (cytoplasm)
   Genes: COBRAProtein891

Genes: COBRAProtein95, COBRAProtein260, COBRAProtein261, COBRAProtein270, COBRAProtein273, COBRAProtein297, COBRAProtein436, COBRAProtein437, COBRAProtein470, COBRAProtein527, COBRAProtein582, COBRAProtein650, COBRAProtein661, COBRAProtein793, COBRAProtein794, COBRAProtein795, COBRAProtein813, COBRAProtein891